One subsystem of Yakk_modified_4 (Clem-Jos/pairwise_tool_comp), a genome-scale metabolic model of an organism or community that the file does not name: 3 reactions and 1 gene.
The model file names no subsystems; reactions are grouped by the subsystem or pathway that their identifiers have in BiGG, VMH, KEGG or MetaCyc, so a group may be only a fragment of its pathway.

1. TRANS-RXN0-277.cp
   HYDROGEN MOLECULE c [cytoplasm] + NADPH_c [cytoplasm] + NAD_c [cytoplasm] => NADP_c [cytoplasm] + NADH_c [cytoplasm] + HYDROGEN MOLECULE e [extracellular]

2. NADP phosphatase
   NADP_c + WATER_c => NAD_c + Pi_c  (cytoplasm)

3. ATP:NAD+ 2'-phosphotransferase
   NAD_c + ATP_c => HYDROGEN MOLECULE c + NADP_c + ADP_c  (cytoplasm)
   Genes: COBRAProtein224

Subsystem: NAD phosphorylation and dephosphorylation